One subsystem of EMBL GEMs Clostridium stercorarium subsp stercorarium DSM 8532, a genome-scale metabolic model of Clostridium stercorarium subsp stercorarium DSM 8532: 4 reactions and 4 genes.
The model file names no subsystems; reactions are grouped by the subsystem or pathway that their identifiers have in BiGG, VMH, KEGG or MetaCyc, so a group may be only a fragment of its pathway.

reaction | equation | compartment | EC | gene rule | PMID
DCMP deaminase | DCMP + H+ + H2O <-> DUMP + Ammonium | cytosol | 3.5.4.12 | WP_015360190.1 | -
DCTP deaminase | CTP + H+ + H2O -> Ammonium + UTP | cytosol | 3.5.4.13 | WP_015484810.1 | -
Pyrimidine-nucleoside phosphorylase (cytosine) | Cytosine + Alpha-D-Ribose 1-phosphate -> Cytidine + Phosphate | cytosol | 2.4.2.2 | WP_015360005.1 | -
Uridine kinase (ITP:Uridine) | ITP + Uridine -> H+ + IDP + UMP | cytosol | 2.7.1.48 | WP_015359763.1 | -

Genes: WP_015360190.1, WP_015484810.1, WP_015360005.1, WP_015359763.1

Subsystem: Pyrimidine metabolism